One subsystem of CP015225 (sDiegoMart/coralme), a genome-scale metabolic model of an organism or community that the file does not name: 21 reactions and 19 genes.
The model file names no subsystems; reactions are grouped by the subsystem or pathway that their identifiers have in BiGG, VMH, KEGG or MetaCyc, so a group may be only a fragment of its pathway.

1. Adenylosuccinate synthase, EC 6.3.4.4
   GTP + L-Aspartate + IMP => Phosphate + 2 H+ + GDP + N6-(1,2-Dicarboxyethyl)-AMP  (cytosol)
   Genes: G_PA14_65230 [TK06_18060]

2. Adenylsuccinate lyase, EC 4.3.2.2
   N6-(1,2-Dicarboxyethyl)-AMP <=> AMP + Fumarate  (cytosol)
   Genes: G_PA14_30110 [TK06_01435]

3. Adenylosuccinate lyase, EC 4.3.2.2
   (S)-2-[5-Amino-1-(5-phospho-D-ribosyl)imidazole-4-carboxamido]succinate <=> 5-Amino-1-(5-Phospho-D-ribosyl)imidazole-4-carboxamide + Fumarate  (cytosol)
   Genes: G_PA14_30110 [TK06_01435]

4. Phosphoribosylaminoimidazolecarboxamide formyltransferase, EC 2.1.2.3, 3.5.4.10
   10-Formyltetrahydrofolate + 5-Amino-1-(5-Phospho-D-ribosyl)imidazole-4-carboxamide <=> 5-Formamido-1-(5-phospho-D-ribosyl)imidazole-4-carboxamide + 5,6,7,8-Tetrahydrofolate  (cytosol)
   Genes: G_PA14_64200 [TK06_17640]

5. IMP cyclohydrolase, EC 2.1.2.3, 3.5.4.10
   H2O + IMP <=> 5-Formamido-1-(5-phospho-D-ribosyl)imidazole-4-carboxamide  (cytosol)
   Genes: G_PA14_64200 [TK06_17640]

6. Fumarate dependent DHORD, EC 1.3.98.1, 1.3.5.2
   Fumarate + (S)-Dihydroorotate => Succinate + Orotate  (cytosol)
   Genes: G_PA14_24640 [TK06_11855]

7. Orotate phosphoribosyltransferase, EC 2.4.2.10
   Diphosphate + Orotidine 5'-phosphate <=> 5-Phospho-alpha-D-ribose 1-diphosphate + Orotate  (cytosol)
   Genes: G_PA14_70370 [TK06_21920]

8. Glutamine phosphoribosyldiphosphate amidotransferase, EC 2.4.2.14
   H2O + 5-Phospho-alpha-D-ribose 1-diphosphate + L-Glutamine => L-Glutamate + Diphosphate + 5-Phospho-beta-D-ribosylamine  (cytosol)
   Genes: G_PA14_23920 [TK06_00385]

9. Phosphoribosylglycinamide synthase, EC 6.3.4.13
   ATP + Glycine + 5-Phospho-beta-D-ribosylamine <=> ADP + Phosphate + H+ + N1-(5-Phospho-D-ribosyl)glycinamide  (cytosol)
   Genes: G_PA14_64220 [TK06_17645]

10. Phosphoribosylglycinamide formyltransferase, EC 2.1.2.2
   10-Formyltetrahydrofolate + N1-(5-Phospho-D-ribosyl)glycinamide => H+ + 5,6,7,8-Tetrahydrofolate + N2-Formyl-N1-(5-phospho-D-ribosyl)glycinamide  (cytosol)
   Genes: G_PA14_52050 [TK06_28535] or G_PA14_15890 [TK06_27160]

11. Phosphoribosylformylglycinamidine synthase, EC 6.3.5.3
   ATP + H2O + L-Glutamine + N2-Formyl-N1-(5-phospho-D-ribosyl)glycinamide => ADP + L-Glutamate + Phosphate + H+ + 2-(Formamido)-N1-(5-phospho-D-ribosyl)acetamidine  (cytosol)
   Genes: G_PA14_15740 [TK06_27100]

12. Phosphoribosylaminoimidazole synthase, EC 6.3.3.1
   ATP + 2-(Formamido)-N1-(5-phospho-D-ribosyl)acetamidine => ADP + Phosphate + 2 H+ + 5-amino-1-(5-phospho-D-ribosyl)imidazole  (cytosol)
   Genes: G_PA14_52040 [TK06_28540]

13. GAR transformylase-T, EC 2.1.2.-, 2.1.2.2
   ATP + Formate + N1-(5-Phospho-D-ribosyl)glycinamide => ADP + Phosphate + H+ + N2-Formyl-N1-(5-phospho-D-ribosyl)glycinamide  (cytosol)
   Genes: G_PA14_15890 [TK06_27160]

14. Aspartate carbamoyltransferase, EC 2.1.3.2
   L-Aspartate + Carbamoyl phosphate => Phosphate + H+ + N-Carbamoyl-L-aspartate  (cytosol)
   Genes: G_PA14_05260 [TK06_23050]

15. Dihydroorotase, EC 3.5.2.3
   H2O + (S)-Dihydroorotate <=> H+ + N-Carbamoyl-L-aspartate  (cytosol)
   Genes: G_PA14_05250 [TK06_23045] or G_PA14_18710 [TK06_27840]

16. CTP synthase (glutamine), EC 6.3.4.2
   ATP + H2O + L-Glutamine + UTP => ADP + L-Glutamate + Phosphate + 2 H+ + CTP  (cytosol)
   Genes: G_PA14_17290 [TK06_15260]

17. IMP dehydrogenase, EC 1.1.1.205
   H2O + NAD+ + IMP => H+ + NADH + Xanthosine 5'-phosphate  (cytosol)
   Genes: G_PA14_15310 [TK06_15820]

18. GMP synthase, EC 6.3.5.2
   ATP + H2O + L-Glutamine + Xanthosine 5'-phosphate => L-Glutamate + 2 H+ + AMP + Diphosphate + GMP  (cytosol)
   Genes: G_PA14_15340 [TK06_15815]

19. Orotidine-5'-phosphate decarboxylase, EC 4.1.1.23
   H+ + Orotidine 5'-phosphate => CO2 + UMP  (cytosol)
   Genes: G_PA14_26890 [TK06_29310]

20. Phosphoribosylaminoimidazolesuccinocarboxamide synthase, EC 6.3.2.6
   ATP + L-Aspartate + 5-amino-1-(5-phospho-D-ribosyl)imidazole-4-carboxylate => ADP + Phosphate + H+ + (S)-2-[5-Amino-1-(5-phospho-D-ribosyl)imidazole-4-carboxamido]succinate  (cytosol)
   Genes: G_PA14_51240 [TK06_13805]

21. Dihydoorotic acid dehydrogenase (quinone8), EC 1.3.5.2
   Ubiquinone-8 + (S)-Dihydroorotate => Ubiquinol-8 + Orotate  (cytosol)
   Genes: G_PA14_24640 [TK06_11855]

Subsystem: Purine and Pyrimidine Biosynthesis